Reactions with no subsystem in an organism or community that the file does not name (part 2 of 2)
Subsystem of SRR22360839_bin.5 (ParkinsonLab/Chicken_microbiome), a genome-scale metabolic model of an organism or community that the file does not name. It holds 321 reactions and 8 genes.

136. 7,8-dihydropteroate:L-glutamate ligase (ADP-forming) (rxn01603_c0), EC 6.3.2.12
   ATP + L-Glutamate + Dihydropteroate => H+ + ADP + Phosphate + Dihydrofolate  (cytosol)

137. 5-Aminopentanoate:2-oxoglutarate aminotransferase (rxn01631_c0), EC 2.6.1.48
   2-Oxoglutarate + 5-Aminopentanoate <=> L-Glutamate + 5-Oxopentanoate  (cytosol)

138. GLUt2 (rxn05297_c0)
   H+ [extracellular space] + L-Glutamate [extracellular space] <=> H+ [cytosol] + L-Glutamate [cytosol]

139. rxn11174 (rxn11174_c0)
   Pyruvate + L-Glutamate <=> 2-Oxoglutarate + D-Alanine  (cytosol)

140. (S)-alpha-hydroxyglutarate dehydrogenase (rxn10432_c0), EC 1.1.1.399
   NAD + (S)-2-Hydroxyglutarate <=> H+ + NADH + 2-Oxoglutarate  (cytosol)

141. Cadaverine aminotranferase (rxn12741_c0)
   2-Oxoglutarate + Cadaverine <=> H2O + L-Glutamate + Piperideine  (cytosol)

142. Piperideine dehydrogenase (rxn12742_c0), EC 1.5.1.-
   2 H2O + NAD + Piperideine <=> 2 H+ + NADH + 5-Aminopentanoate  (cytosol)

143. 4-methyl-2-oxopentanoate:NAD+ oxidoreductase (CoA-mehtylpropanoylating) (rxn01207_c0), EC 1.2.1.25
   NAD + CoA + 4MOP => NADH + CO2 + Isovaleryl-CoA  (cytosol)

144. b-ketoacyl synthetase (Iso-C17:0) (rxn05275_c0)
   17 H+ + 12 NADPH + 6 Malonyl-CoA + Isovaleryl-CoA => 5 H2O + 12 NADP + 7 CoA + 6 CO2 + fa11  (cytosol)

145. 2-(Formamido)-N1-(5-phosphoribosyl)acetamidine cyclo-ligase (ADP-forming) (rxn02937_c0), EC 6.3.3.1
   ATP + 5'-Phosphoribosylformylglycinamidine => H+ + ADP + Phosphate + AIR  (cytosol)

146. phosphoribosylaminoimidazole carboxylase (ATP-dependent) (rxn10053_c0)
   ATP + H2O + CO2 + AIR => 2 H+ + ADP + Phosphate + 5'-Phosphoribosyl-4-carboxy-5-aminoimidazole  (cytosol)

147. acetyl-phosphate ammonia:thioredoxin disulfide oxidoreductase(glycine-forming) (rxn11676_c0), EC 1.21.4.2
   H+ + Phosphate + trdrd + Glycine => H2O + NH3 + Acetylphosphate + trdox  (cytosol)

148. acetyl-CoA:phosphate acetyltransferase (rxn00173_c0), EC 2.3.1.8
   Phosphate + Acetyl-CoA <=> Acetylphosphate + CoA  (cytosol)

149. H2Ot5 (rxn05319_c0)
   H2O [extracellular space] <=> H2O [cytosol]

150. Ammonia transport via diffusion (rxn05466_c0)
   NH3 [extracellular space] <=> NH3 [cytosol]

151. CO2 transporter via diffusion (rxn05467_c0)
   CO2 [extracellular space] <=> CO2 [cytosol]

152. O2 transport via diffusion (rxn05468_c0)
   O2 [extracellular space] <=> O2 [cytosol]

153. 5-Methylthio-D-ribose transport in/out via proton symport (rxn05481_c0)
   H+ [extracellular space] + 5-Methylthio-D-ribose [extracellular space] <=> H+ [cytosol] + 5-Methylthio-D-ribose [cytosol]

154. acetate reversible transport via proton symport (rxn05488_c0), EC 2.A.1.13.-
   H+ [extracellular space] + Acetate [extracellular space] <=> H+ [cytosol] + Acetate [cytosol]

155. rxn03798 (rxn03798_c0), EC 2.8.3.1
   Acetate + Lactoyl-CoA <=> H+ + L-Lactate + Acetyl-CoA  (cytosol)

156. acetyl-CoA:propanoyl-CoA 2-C-acetyltransferase (rxn00676_c0), EC 2.3.1.16
   Acetyl-CoA + Propionyl-CoA <=> CoA + 2-Methylacetoacetyl-CoA  (cytosol)

157. 3-hydroxy-2-methylbutyryl-CoA-dehydrogenase (rxn13419_c0), EC 1.1.1.178
   NAD + 3-Hydroxy-2-methyl-butyryl-CoA <=> 2 H+ + NADH + 2-Methylacetoacetyl-CoA  (cytosol)

158. Acetyl-CoA:D-glucosamine-1-phosphate N-acetyltransferase (rxn03638_c0), EC 2.3.1.157
   Acetyl-CoA + D-Glucosamine1-phosphate => H+ + CoA + N-Acetyl-D-glucosamine1-phosphate  (cytosol)

159. UDP-N-acetylglucosamine pyrophosphorylase (rxn09486_c0)
   UTP + N-Acetyl-D-glucosamine1-phosphate => PPi + UDP-N-acetyl-D-galactosamine  (cytosol)

160. TECA4S (rxn10197_c0)
   H2O + 30 UDP-glucose + 30 UDP-N-acetyl-D-galactosamine <=> 30 H+ + 30 UDP + 30 UMP + tcam  (cytosol)

161. ATP:UMP phosphotransferase (rxn00119_c0), EC 2.7.4.22, 2.7.4.14, 2.7.4.5
   ATP + H+ + UMP <=> ADP + UDP  (cytosol)

162. acetyl-CoA carboxylase carboxyl transferase subunit alpha (rxn11196_c0)
   ATP + H2O + CO2 + Acetyl-CoA => 2 H+ + ADP + Phosphate + Malonyl-CoA  (cytosol)

163. b-ketoacyl synthetase (Anteiso-C17:0) (rxn05276_c0)
   17 H+ + 12 NADPH + 6 Malonyl-CoA + 2-Methylbutyryl-CoA => 5 H2O + 12 NADP + 7 CoA + 6 CO2 + fa12  (cytosol)

164. (E)-Glutaconate CoA-transferase (rxn15439_c0), EC 2.8.3.12
   H+ + Acetyl-CoA + (S)-2-Hydroxyglutarate <=> Acetate + 2-Hydroxyglutaryl-CoA  (cytosol)

165. rxn02768 (rxn02768_c0), EC 4.2.1.-, 4.2.1.167
   H2O + Glutaconyl-1-CoA <=> 2-Hydroxyglutaryl-CoA  (cytosol)

166. propionate transp or t in via proton symp or t (rxn05634_c0), EC 2.A.20.-.-
   H+ [extracellular space] + Propionate [extracellular space] <=> H+ [cytosol] + Propionate [cytosol]

167. Urea transport via facilitate diffusion (rxn05667_c0)
   Urea [extracellular space] <=> Urea [cytosol]

168. (R)-Propane-1,2-diol transport via diffusion (extracellular to periplasm) (rxn07919_c0)
   (R)-1,2-Propanediol [cytosol] <=> (R)-1,2-Propanediol [extracellular space]

169. (S)-Propane-1,2-diol transport via diffusion (extracellular to periplasm) (rxn07921_c0)
   1,2-Propanediol [cytosol] <=> 1,2-Propanediol [extracellular space]

170. Cyanide transport via diffusion (extracellular to periplasm) (rxn08276_c0)
   HCN [cytosol] <=> HCN [extracellular space]

171. Dimethyl sulfoxide transport via diffusion (extracellular to periplasm) (rxn08358_c0)
   DMSO [cytosol] <=> DMSO [extracellular space]

172. Dimethyl sulfide transport via diffusion (extracellular to periplasm) (rxn08359_c0)
   Methyl sulfide [cytosol] <=> Methyl sulfide [extracellular space]

173. ethanol transport via diffusion (extracellular to periplasm) (rxn08428_c0)
   Ethanol [cytosol] <=> Ethanol [extracellular space]

174. hydrogen peroxide transport via diffusion (external) (rxn08685_c0)
   H2O2 [cytosol] <=> H2O2 [extracellular space]

175. h2s transport (periplasm) (rxn08689_c0)
   H+ [cytosol] + H2S [cytosol] <=> H+ [extracellular space] + H2S [extracellular space]

176. Indole transport via diffusion (extracellular to periplasm) (rxn08751_c0)
   indol [cytosol] <=> indol [extracellular space]

177. molybdate transport via diffusion (extracellular to periplasm) (rxn08956_c0)
   Molybdate [cytosol] <=> Molybdate [extracellular space]

178. nitrious oxide transport via diffusion (extracellular to periplasm) (rxn08966_c0)
   Nitrous oxide [cytosol] <=> Nitrous oxide [extracellular space]

179. nitric oxide transport via diffusion (extracellular to periplasm) (rxn09008_c0)
   NO [cytosol] <=> NO [extracellular space]

180. propanal transport via diffusion (extracellular to periplasm) (rxn09169_c0)
   Propanal [cytosol] <=> Propanal [extracellular space]

181. Trimethylamine N-oxide transport via diffusion (extracellular to periplasm) (rxn09317_c0)
   (CH3)3NO [cytosol] <=> (CH3)3NO [extracellular space]

182. Methanethiol Transport (rxn10470_c0)
   MTTL [extracellular space] <=> MTTL [cytosol]

183. Methane Transport (rxn10471_c0)
   Methane [extracellular space] <=> Methane [cytosol]

184. Methanol diffusion (rxn10570_c0)
   Methanol [extracellular space] <=> Methanol [cytosol]

185. Nitrogen exchange, diffusion (rxn10577_c0)
   N2 [extracellular space] <=> N2 [cytosol]

186. Ex16 (rxn31154_c0)
   hn [extracellular space] <=> hn [cytosol]

187. TrnRxn_cpd03662 (rxn39175_c0)
   n-Butanol [cytosol] <=> n-Butanol [extracellular space]

188. Acetone diffusion (rxn90022_c0)
   Acetone [cytosol] <=> Acetone [extracellular space]

189. rxn90023_c0
   1,3-Propanediol [cytosol] <=> 1,3-Propanediol [extracellular space]

190. 5-aminolevulinate hydro-lyase (adding 5-aminolevulinate and cyclizing; porphobilinogen-forming) (rxn00029_c0), EC 4.2.1.24
   2 5-Aminolevulinate => H+ + 2 H2O + Porphobilinogen  (cytosol)

191. porphobilinogen:(4-[2-carboxyethyl]-3-[carboxymethyl]pyrrol-2-yl)methyltransferase (hydrolysing) (rxn00060_c0), EC 2.5.1.61, 4.3.1.8
   H2O + 4 Porphobilinogen => 4 NH3 + Hydroxymethylbilane  (cytosol)

192. Hydroxymethylbilane hydro-lyase(cyclizing) (rxn02264_c0), EC 4.2.1.75
   Hydroxymethylbilane <=> H2O + UroporphyrinogenIII  (cytosol)

193. Uroporphyrinogen-III carboxy-lyase (rxn02288_c0), EC 4.1.1.37
   4 H+ + UroporphyrinogenIII => 4 CO2 + CoproporphyrinogenIII  (cytosol)

194. ATP:carbamate phosphotransferase (rxn00114_c0), EC 2.7.2.2
   ATP + NH3 + CO2 <=> 2 H+ + ADP + Carbamoylphosphate  (cytosol)

195. Carbamoyl-phosphate:L-aspartate carbamoyltransferase (rxn01018_c0), EC 2.1.3.2
   L-Aspartate + Carbamoylphosphate <=> H+ + Phosphate + N-Carbamoyl-L-aspartate  (cytosol)

196. (S)-Dihydroorotate amidohydrolase (rxn01465_c0), EC 3.5.2.3
   H2O + S-Dihydroorotate <=> H+ + N-Carbamoyl-L-aspartate  (cytosol)

197. Carbamoyl-phosphate:putrescine carbamoyltransferase (rxn01020_c0), EC 2.1.3.6
   Putrescine + Carbamoylphosphate <=> H+ + Phosphate + N-Carbamoylputrescine  (cytosol)

198. UDPglucose 4-epimerase (rxn00214_c0), EC 5.1.3.2
   UDP-glucose <=> UDP-galactose  (cytosol)

199. GTP 7,8-8,9-dihydrolase (rxn00299_c0), EC 3.5.4.16
   H2O + GTP => 2 H+ + Formate + 7,8-Dihydroneopterin 3'-triphosphate  (cytosol)

200. Dihydroneopterin triphosphate pyrophosphatase (rxn03173_c0), EC 3.6.1.-, 3.6.1.67
   H2O + 7,8-Dihydroneopterin 3'-triphosphate => H+ + PPi + Dihydroneopterin phosphate  (cytosol)

201. Dihydroneopterin monophosphate dephosphorylase (rxn03168_c0), EC 3.6.1.-
   Phosphate + Dihydroneopterin <=> H2O + Dihydroneopterin phosphate  (cytosol)

202. Glycolate:NADP+ oxidoreductase (rxn00324_c0), EC 1.1.1.26
   NADP + Glycolate <=> H+ + NADPH + Glyoxalate  (cytosol)

203. glycine:NAD+ oxidoreductase (deaminating) (rxn00268_c0), EC 1.4.1.1, 1.4.1.10
   H+ + NH3 + NADH + Glyoxalate => H2O + NAD + Glycine  (cytosol)

204. ATP:CMP phosphotransferase (rxn00364_c0), EC 2.7.4.22, 2.7.4.14, 2.7.4.5
   ATP + H+ + CMP => ADP + CDP  (cytosol)

205. UTP:ammonia ligase(ADP-forming) (rxn00410_c0), EC 6.3.4.2
   ATP + NH3 + UTP => 2 H+ + ADP + Phosphate + CTP  (cytosol)

206. CTP: 2-C-Methyl-D-erythritol 4-phosphate cytidylyltransferase (rxn03907_c0), EC 2.7.7.60
   CTP + 2-C-methyl-D-erythritol4-phosphate <=> PPi + 4--cytidine5-diphospho-2-C-methyl-D-erythritol  (cytosol)

207. ATP:4-(Cytidine 5'-diphospho)-2-C-methyl-D-erythritol 2-phosphotransferase (rxn03908_c0), EC 2.7.1.148
   ATP + 4--cytidine5-diphospho-2-C-methyl-D-erythritol => H+ + ADP + 2-phospho-4--cytidine5-diphospho-2-C-methyl-D-erythritol  (cytosol)

208. 2-Phospho-4-(cytidine 5'-diphospho)-2-C-methyl-D-erythritol CMP-lyase (cyclizing) (rxn03910_c0), EC 4.6.1.12
   2-phospho-4--cytidine5-diphospho-2-C-methyl-D-erythritol => CMP + 2-C-methyl-D-erythritol2-4-cyclodiphosphate  (cytosol)

209. 2C-methyl-D-erythritol 2,4 cyclodiphosphate dehydratase (rxn05293_c0)
   H+ + NADH + 2-C-methyl-D-erythritol2-4-cyclodiphosphate => H2O + NAD + 1-Hydroxy-2-methyl-2-butenyl 4-diphosphate  (cytosol)

210. isopentenyl-diphosphate:NAD(P)+ oxidoreductase (rxn04113_c0), EC 1.17.7.4, 1.17.1.2
   H+ + NADPH + 1-Hydroxy-2-methyl-2-butenyl 4-diphosphate => H2O + NADP + Isopentenyldiphosphate  (cytosol)

211. Dimethylallyl-diphosphate:isopentenyl-diphosphate (rxn01213_c0), EC 2.5.1.1
   Isopentenyldiphosphate + DMAPP <=> H+ + PPi + Geranyldiphosphate  (cytosol)

212. Geranyl-diphosphate:isopentenyl-diphosphate geranyltrans-transferase (rxn01466_c0), EC 2.5.1.10
   Isopentenyldiphosphate + Geranyldiphosphate => H+ + PPi + Farnesyldiphosphate  (cytosol)

213. Undecaprenyl diphosphate synthase (rxn09345_c0), EC 2.5.1.31
   8 Isopentenyldiphosphate + Farnesyldiphosphate => 8 H+ + 8 PPi + Bactoprenyl diphosphate  (cytosol)

214. dimethyallyl diphosphate:NADP+ oxidoreductase (rxn04996_c0), EC 1.17.7.4, 1.17.1.2
   H+ + NADPH + 1-Hydroxy-2-methyl-2-butenyl 4-diphosphate => H2O + NADP + DMAPP  (cytosol)

215. 2'-Deoxyuridine 5'-triphosphate:oxydized-thioredoxin 2'-oxidoreductase (rxn05235_c0), EC 1.17.4.2
   CTP + trdrd => H2O + trdox + dCTP  (cytosol)

216. phosphopantothenate-cysteine ligase (rxn10003_c0)
   CTP + L-Cysteine + 4-phosphopantothenate => H+ + Phosphate + CDP + (R)-4'-Phosphopantothenoyl-L-cysteine  (cytosol)

217. N-[(R)-4'-Phosphopantothenoyl]-L-cysteine carboxy-lyase (rxn02341_c0), EC 4.1.1.36
   H+ + (R)-4'-Phosphopantothenoyl-L-cysteine => CO2 + Phosphopantetheine  (cytosol)

218. ATP:pantetheine-4'-phosphate adenylyltransferase (rxn02175_c0), EC 2.7.7.3
   ATP + Phosphopantetheine <=> PPi + Dephospho-CoA  (cytosol)

219. ATP:dephospho-CoA 3'-phosphotransferase (rxn00100_c0), EC 2.7.1.24
   ATP + Dephospho-CoA => H+ + ADP + CoA  (cytosol)

220. D-ribose-5-phosphate aldose-ketose-isomerase (rxn00777_c0), EC 5.3.1.6
   ribose-5-phosphate <=> D-Ribulose5-phosphate  (cytosol)

221. D-Ribulose-5-phosphate 3-epimerase (rxn01116_c0), EC 5.1.3.1
   D-Ribulose5-phosphate <=> D-Xylulose5-phosphate  (cytosol)

222. D-Glyceraldehyde-3-phosphate:NAD+ oxidoreductase(phosphorylating) (rxn00781_c0), EC 1.2.1.12, 1.2.1.59
   Phosphate + NAD + Glyceraldehyde3-phosphate <=> H+ + NADH + 1,3-Bisphospho-D-glycerate  (cytosol)

223. IMP:NAD+ oxidoreductase (rxn00834_c0), EC 1.1.1.205
   H2O + NAD + IMP <=> H+ + NADH + XMP  (cytosol)

224. Xanthosine-5'-phosphate:ammonia ligase (AMP-forming) (rxn00916_c0), EC 6.3.4.1, 6.3.5.2
   ATP + NH3 + XMP => AMP + 3 H+ + PPi + GMP  (cytosol)

225. ATP:dTMP phosphotransferase (rxn01513_c0), EC 2.7.4.12, 2.7.4.13, 2.7.4.9
   ATP + H+ + dTMP <=> ADP + dTDP  (cytosol)

226. ATP:dTDP phosphotransferase (rxn01512_c0), EC 2.7.4.6
   ATP + dTDP <=> ADP + TTP  (cytosol)

227. ATP:dUMP phosphotransferase (rxn01517_c0), EC 2.7.4.12, 2.7.4.13, 2.7.4.9
   ATP + H+ + dUMP <=> ADP + dUDP  (cytosol)

228. (S)-4-Amino-5-oxopentanoate 4,5-aminomutase (rxn01629_c0), EC 5.4.3.8
   5-Aminolevulinate <=> L-Glutamate1-semialdehyde  (cytosol)

229. L-Aspartate-4-semialdehyde:NADP+ oxidoreductase (phosphorylating) (rxn01643_c0), EC 1.2.1.11
   Phosphate + NADP + L-Aspartate4-semialdehyde <=> H+ + NADPH + 4-Phospho-L-aspartate  (cytosol)

230. ATP:L-aspartate 4-phosphotransferase (rxn00337_c0), EC 2.7.2.4
   ATP + L-Aspartate <=> ADP + 4-Phospho-L-aspartate  (cytosol)

231. Glutarate:CoA ligase (ADP-forming) (rxn01730_c0), EC 6.2.1.6
   ATP + H+ + CoA + Glutarate <=> ADP + Phosphate + Glutaryl-CoA  (cytosol)

232. glutaryl-coa dehydrogenase (rxn12264_c0)
   H+ + FAD + Glutaryl-CoA <=> Glutaconyl-1-CoA + FADH2  (cytosol)

233. ATP:shikimate 3-phosphotransferase (rxn01739_c0), EC 2.7.1.71
   ATP + Shikimate => H+ + ADP + 3-phosphoshikimate  (cytosol)

234. rxn11165 (rxn11165_c0)
   Phosphoenolpyruvate + 3-phosphoshikimate <=> Phosphate + 5-enolpyruvyl-3-phosphoshikimate  (cytosol)

235. rxn11038 (rxn11038_c0)
   5-enolpyruvyl-3-phosphoshikimate <=> Phosphate + Chorismate  (cytosol)

236. PABB (rxn03840_c0)
   NH3 + Chorismate <=> H2O + ADC  (cytosol)

237. 4-amino-4-deoxychorismate pyruvate-lyase (rxn03841_c0), EC 4.1.3.38
   ADC => H+ + Pyruvate + ABEE  (cytosol)

238. L-Aspartate-4-semialdehyde hydro-lyase (adding pyruvate and cyclizing) (rxn01644_c0), EC 4.3.3.7, 4.2.1.52
   Pyruvate + L-Aspartate4-semialdehyde => H+ + H2O + (2S,4S)-4-Hydroxy-2,3,4,5-tetrahydrodipicolinate  (cytosol)

239. 2,3,4,5-Tetrahydrodipicolinate:NAD+ oxidoreductase (rxn02928_c0), EC 1.3.1.26
   H+ + NADH + (2S,4S)-4-Hydroxy-2,3,4,5-tetrahydrodipicolinate => H2O + NAD + tetrahydrodipicolinate  (cytosol)

240. diaminopimelate dehydrogenase (rxn10484_c0)
   2 H+ + NH3 + NADPH + tetrahydrodipicolinate <=> NADP + meso-2,6-Diaminopimelate  (cytosol)

241. 1-Deoxy-D-xylulose-5-phosphate pyruvate-lyase (carboxylating) (rxn03909_c0), EC 2.2.1.7, 4.1.3.37
   H+ + Pyruvate + Glyceraldehyde3-phosphate => CO2 + 1-deoxy-D-xylulose5-phosphate  (cytosol)

242. 1-Deoxy-D-xylulose-5-phosphate isomeroreductase (rxn03958_c0), EC 1.1.1.267
   NADP + 2-C-methyl-D-erythritol4-phosphate <=> H+ + NADPH + 1-deoxy-D-xylulose5-phosphate  (cytosol)

243. pyruvate reversible transport via proton symport (rxn05469_c0)
   H+ [extracellular space] + Pyruvate [extracellular space] <=> H+ [cytosol] + Pyruvate [cytosol]

244. Dihydropteroate synthase (rxn12955_c0)
   ABEE + 2-amino-6-(hydroxymethyl)-7,8-dihydropteridin-4-ol <=> H2O + Dihydropteroate  (cytosol)

245. Lactoyl-CoA hydro-lyase (rxn02123_c0), EC 4.2.1.54
   Lactoyl-CoA => H2O + Acrylyl-CoA  (cytosol)

246. acryloyl-CoA reductase (rxn90029_c0), EC 1.3.1.95
   NADH + Acrylyl-CoA => NAD + Propionyl-CoA  (cytosol)

247. ATP:nicotinamide-nucleotide adenylyltransferase (rxn02155_c0), EC 2.7.7.1
   ATP + Nicotinate ribonucleotide <=> PPi + Deamido-NAD  (cytosol)

248. 2-methyl-branched-chain-acyl-CoA:NAD+ 2-oxidoreductase (rxn02267_c0), EC 1.3.1.52
   H+ + NADH + Tiglyl-CoA => NAD + 2-Methylbutyryl-CoA  (cytosol)

249. UDP-N-acetyl-D-mannosamine:N-acetyl-beta-D-glucosaminyldiphosphoundecaprenol beta-1,4-N-acetylmannosaminyltransferase (rxn03852_c0), EC 2.4.1.187
   UDP-N-acetyl-D-mannosamine + Undecaprenyl diphospho N-acetyl-glucosamine <=> UDP + N-Acetyl-beta-D-mannosaminyl-1,4-N-acetyl-D- glucosaminyldiphosphoundecaprenol  (cytosol)

250. Riboflavin permease (rxn05224_c0)
   Riboflavin [extracellular space] <=> Riboflavin [cytosol]

251. D-Glucose-1-phosphate:riboflavin 5'-phosphotransferase (rxn00393_c0), EC 2.7.1.42
   Glucose-1-phosphate + Riboflavin <=> FMN + D-Glucose  (cytosol)

252. Glucokinase (rxn09502_c0)
   ATP + D-Glucose => H+ + ADP + beta-D-Glucose 6-phosphate  (cytosol)

253. alpha-D-glucose 1,6-phosphomutase (rxn12204_c0), EC 5.4.2.2
   Glucose-1-phosphate <=> beta-D-Glucose 6-phosphate  (cytosol)

254. rxn11139 (rxn11139_c0)
   Phosphate + Maltose <=> Glucose-1-phosphate + D-Glucose  (cytosol)

255. ATP:FMN adenylyltransferase (rxn00122_c0), EC 2.7.7.2
   ATP + FMN <=> PPi + FAD  (cytosol)

256. 2'-Deoxyguanosine 5'-diphosphate:oxidized-thioredoxin 2'-oxidoreductase (rxn05233_c0), EC 1.17.4.1
   GDP + trdrd => H2O + dGDP + trdox  (cytosol)

257. Branched chain amino acid:H+ symporter (Leucine) (rxn05243_c0)
   H+ [extracellular space] + L-Leucine [extracellular space] <=> H+ [cytosol] + L-Leucine [cytosol]

258. Branched chain amino acid:H+ symporter (Isoleucine) (rxn05244_c0)
   H+ [extracellular space] + L-Isoleucine [extracellular space] <=> H+ [cytosol] + L-Isoleucine [cytosol]

259. HISt2 (rxn05299_c0)
   H+ [extracellular space] + L-Histidine [extracellular space] <=> H+ [cytosol] + L-Histidine [cytosol]

260. THRt2 (rxn05300_c0)
   H+ [extracellular space] + L-Threonine [extracellular space] <=> H+ [cytosol] + L-Threonine [cytosol]

261. TYRt6 (rxn05301_c0), EC 2.A.3.1.-
   H+ [extracellular space] + L-Tyrosine [extracellular space] <=> H+ [cytosol] + L-Tyrosine [cytosol]

262. Arginine symporter (rxn05303_c0)
   H+ [extracellular space] + L-Arginine [extracellular space] <=> H+ [cytosol] + L-Arginine [cytosol]

263. L-arginine carboxy-lyase (agmatine-forming) (rxn00405_c0), EC 4.1.1.19
   H+ + L-Arginine => CO2 + Agmatine  (cytosol)

264. Agmatine iminohydrolase (rxn01029_c0), EC 3.5.3.12
   H2O + Agmatine => NH3 + N-Carbamoylputrescine  (cytosol)

265. PHEt6 (rxn05306_c0), EC 2.A.3.1.-
   H+ [extracellular space] + L-Phenylalanine [extracellular space] <=> H+ [cytosol] + L-Phenylalanine [cytosol]

266. SERt2 (rxn05307_c0), EC 2.A.42.-.-
   H+ [extracellular space] + L-Serine [extracellular space] <=> H+ [cytosol] + L-Serine [cytosol]

267. Inorganic phosphate transporter (rxn05312_c0), EC 2.A.20.-.-
   2 H+ [extracellular space] + Phosphorus [extracellular space] <=> 2 H+ [cytosol] + Phosphate [cytosol]

268. L-asparagine transport in via proton symport (rxn05508_c0)
   H+ [extracellular space] + L-Asparagine [extracellular space] <=> H+ [cytosol] + L-Asparagine [cytosol]

269. manganese transport in via proton antiport (rxn05618_c0), EC 2.A.55.-.-
   2 H+ [cytosol] + Mn2+ [extracellular space] <=> Mn2+ [cytosol] + 2 H+ [extracellular space]

270. sulfate transport in via proton symport (rxn05651_c0), EC 2.A.53.-.-
   2 H+ [extracellular space] + Sulfate [extracellular space] <=> 2 H+ [cytosol] + Sulfate [cytosol]

271. L-tryptophan transport in via proton symport (rxn05663_c0), EC 2.A.3.1.-
   H+ [extracellular space] + L-Tryptophan [extracellular space] <=> H+ [cytosol] + L-Tryptophan [cytosol]

272. L-valine transport in via proton symport (rxn05669_c0)
   H+ [extracellular space] + L-Valine [extracellular space] <=> H+ [cytosol] + L-Valine [cytosol]

273. 2'-Deoxyuridine 5'-diphosphate:oxidized-thioredoxin 2'-oxidoreductase (rxn06075_c0), EC 1.17.4.1
   UDP + trdrd => H2O + trdox + dUDP  (cytosol)

274. L-glutamate-semialdehyde: NADP+ oxidoreductase(L-glutamyl-tRNA(Glu)-forming) (rxn06591_c0), EC 1.2.1.70
   H+ + NADPH + L-Glutamyl-tRNA-Glu => NADP + tRNA-Glu + L-Glutamate1-semialdehyde  (cytosol)

275. Lysine/Cadaverine antiporter (periplasm) (rxn08187_c0)
   H+ [extracellular space] + L-Lysine [extracellular space] + Cadaverine [cytosol] <=> H+ [cytosol] + L-Lysine [cytosol] + Cadaverine [extracellular space]

276. Lysine transporter (rxn08854_c0)
   H+ [extracellular space] + L-Lysine [extracellular space] <=> H+ [cytosol] + L-Lysine [cytosol]

277. Chloride/proton antiport (rxn08233_c0)
   H+ [cytosol] + 2 Cl- [extracellular space] <=> H+ [extracellular space] + 2 Cl- [cytosol]

278. Pantothenate sodium symporter (periplasm) (rxn09165_c0)
   Na+ [extracellular space] + PAN [extracellular space] <=> Na+ [cytosol] + PAN [cytosol]

279. ATP:pantothenate 4'-phosphotransferase (rxn12510_c0), EC 2.7.1.33
   ATP + PAN => H+ + ADP + 4-phosphopantothenate  (cytosol)

280. Thiamine transporter (rxn09657_c0)
   H+ [extracellular space] + Thiamin [extracellular space] <=> H+ [cytosol] + Thiamin [cytosol]

281. ATP:thiamine diphosphotransferase (rxn00440_c0), EC 2.7.6.2
   ATP + Thiamin => AMP + H+ + TPP  (cytosol)

282. L-cysteine reversible transport via proton symport (rxn09690_c0)
   H+ [extracellular space] + L-Cysteine [extracellular space] <=> H+ [cytosol] + L-Cysteine [cytosol]

283. NAD kinase (dGTP) (rxn10058_c0), EC 2.7.1.23
   NAD + dGTP => H+ + NADP + dGDP  (cytosol)

284. adenosine kinase (rxn10769_c0)
   dGTP + Adenosine => AMP + H+ + dGDP  (cytosol)

285. Dihydroneopterin aldolase (rxn12952_c0)
   Dihydroneopterin <=> Glycolaldehyde + 2-amino-6-(hydroxymethyl)-7,8-dihydropteridin-4-ol  (cytosol)

286. vitamin B6 transport (Plasma membrane) (rxn13097_c0)
   Pyridoxol [extracellular space] <=> Pyridoxol [cytosol]

287. ATP:pyridoxine 5'-phosphotransferase (rxn01396_c0), EC 2.7.1.-, 2.7.1.35
   ATP + Pyridoxol => H+ + ADP + Pyridoxine phosphate  (cytosol)

288. pyridoxine 5'-phosphate oxidase (anaerboic (rxn09071_c0), EC 1.4.3.5
   NAD + Pyridoxine phosphate <=> H+ + NADH + Pyridoxal phosphate  (cytosol)

289. Enoyl-CoA-hydratase-1 (rxn13450_c0), EC 4.2.1.17
   H+ + H2O + Tiglyl-CoA <=> 3-Hydroxy-2-methyl-butyryl-CoA  (cytosol)

290. D-fructose-6-phosphate D-erythrose-4-phosphate-lyase (adding phosphate, acetyl-phosphate-forming) (rxn15060_c0), EC 4.1.2.22
   Phosphate + 6-O-phosphonato-beta-D-fructofuranose => H2O + Acetylphosphate + D-Erythrose4-phosphate  (cytosol)

291. ATP:D-ribose-5-phosphate diphosphotransferase (rxn15108_c0), EC 2.7.6.1
   ATP + alpha-D-Ribose 5-phosphate => AMP + H+ + PRPP  (cytosol)

292. Orotidine-5'-phosphate:diphosphate phospho-alpha-D-ribosyl-transferase (rxn01362_c0), EC 2.4.2.10
   PRPP + Orotate => H+ + PPi + Orotidylic acid  (cytosol)

293. orotidine-5'-phosphate carboxy-lyase (UMP-forming) (rxn00710_c0), EC 4.1.1.23
   H+ + Orotidylic acid => CO2 + UMP  (cytosol)

294. carboxyspermidine:NADP+ oxidoreductase (rxn15947_c0), EC 1.5.1.-, 1.5.1.43
   H+ + NADPH + Putrescine + L-Aspartate4-semialdehyde <=> H2O + NADP + (2S)-2-amino-5-[(3-aminopropyl)amino]pentanoate  (cytosol)

295. carboxyspermidine carboxy-lyase (spermidine-forming) (rxn15949_c0), EC 4.1.1.-, 4.1.1.96
   H+ + (2S)-2-amino-5-[(3-aminopropyl)amino]pentanoate => CO2 + Spermidine  (cytosol)

296. alpha or beta glcosidase (acting on maltohexose) (rxn90036_c0), EC 3.2.1.1
   2 H2O + Maltohexaose => 3 Maltose  (extracellular space)

297. maltose transport in via proton symport (rxn09673_c0)
   H+ [extracellular space] + Maltose [extracellular space] <=> H+ [cytosol] + Maltose [cytosol]

298. Aspartate-H+ symport (rxn05217_c0)
   H+ [extracellular space] + L-Aspartate [extracellular space] <=> H+ [cytosol] + L-Aspartate [cytosol]

299. IMP:L-aspartate ligase (GDP-forming) (rxn00838_c0), EC 6.3.4.4
   GTP + L-Aspartate + IMP => 2 H+ + Phosphate + GDP + Adenylosuccinate  (cytosol)

300. L-aspartate:NAD+ oxidoreductase (deaminating) (rxn04952_c0), EC 1.4.1.21
   H2O + NAD + L-Aspartate <=> H+ + NH3 + NADH + Oxaloacetate  (cytosol)

301. ATP:oxaloacetate carboxy-lyase (transphosphorylating;phosphoenolpyruvate-forming) (rxn00247_c0), EC 4.1.1.49
   ATP + Oxaloacetate <=> ADP + Phosphoenolpyruvate + CO2  (cytosol)

302. Transport of dicarboxylates, extracellular (rxn05561_c0), EC 2.A.56.-.-
   2 H+ [extracellular space] + Fumarate [extracellular space] <=> 2 H+ [cytosol] + Fumarate [cytosol]

303. fumarate reductase (rxn08528_c0), EC 1.3.5.4
   Fumarate + 2-Demethylmenaquinol 8 => Succinate + 2-Demethylmenaquinone 8  (cytosol)

304. NADH dehydrogenase (demethylmenaquinone-8 & 2.8 protons) (rxn10124_c0), EC 7.1.1.2, 1.6.5.3
   3.8 H+ [cytosol] + NADH [cytosol] + 2-Demethylmenaquinone 8 [cytosol] => NAD [cytosol] + 2.8 H+ [extracellular space] + 2-Demethylmenaquinol 8 [cytosol]

305. Fumarate dependent DHORD (rxn13251_c0), EC 1.3.98.1, 1.3.3.1
   Fumarate + S-Dihydroorotate => Succinate + Orotate  (cytosol)

306. CoA transporter (rxn10832_c0)
   CoA [extracellular space] <=> CoA [cytosol]

307. TRANS-RXNAVI-26716.ce (rxn29736_c0)
   GTP [cytosol] + H+ [extracellular space] => H+ [cytosol] + GTP [extracellular space]

308. zinc transport via ABC system (rxn05150_c0), EC 3.A.1.15.-, 7.2.2.s
   ATP [cytosol] + H2O [cytosol] + Zn2+ [extracellular space] => H+ [cytosol] + ADP [cytosol] + Phosphate [cytosol] + Zn2+ [cytosol]
   Genes: k141_54398_5313_3151

309. Zn2+-exporting ATPase (rxn09388_c0), EC 3.6.3.5, 7.2.2.j
   ATP [cytosol] + H2O [cytosol] + Zn2+ [cytosol] => H+ [cytosol] + ADP [cytosol] + Phosphate [cytosol] + Zn2+ [extracellular space]
   Genes: k141_54398_5313_3151

310. zinc (Zn+2) transport out via proton antiport (periplasm) (rxn09389_c0)
   Zn2+ [cytosol] + 2 H+ [extracellular space] <=> 2 H+ [cytosol] + Zn2+ [extracellular space]

311. Cobalt-ABC transport (rxn05166_c0)
   ATP [cytosol] + H2O [cytosol] + Co2+ [extracellular space] => H+ [cytosol] + ADP [cytosol] + Phosphate [cytosol] + Co2+ [cytosol]
   Genes: k141_54398_5322_3148

312. Cobalt (Co+2) ABC transporter (periplasm) (rxn08239_c0)
   ATP [cytosol] + H2O [cytosol] + Co2+ [cytosol] => H+ [cytosol] + ADP [cytosol] + Phosphate [cytosol] + Co2+ [extracellular space]
   Genes: k141_54398_5322_3148

313. cobalt (Co+2) transport out via proton antiport (periplasm) (rxn08240_c0)
   Co2+ [cytosol] + 2 H+ [extracellular space] <=> 2 H+ [cytosol] + Co2+ [extracellular space]

314. nickel transport via ABC system (rxn05174_c0), EC 3.6.3.24, 7.2.2.i
   ATP [cytosol] + H2O [cytosol] + Ni2+ [extracellular space] => H+ [cytosol] + ADP [cytosol] + Phosphate [cytosol] + Ni2+ [cytosol]
   Genes: k141_54398_5322_3148 or k141_79636_879_3488

315. Nickle (Ni+2) ABC transporter (periplasm) (rxn08989_c0)
   ATP [cytosol] + H2O [cytosol] + Ni2+ [cytosol] => H+ [cytosol] + ADP [cytosol] + Phosphate [cytosol] + Ni2+ [extracellular space]
   Genes: k141_54398_5322_3148 or k141_79636_879_3488

316. calcium efflux  via ABC system (rxn05513_c0), EC 3.6.3.-, 3.6.3.8, 7.2.2.h
   ATP [cytosol] + H2O [cytosol] + Ca2+ [cytosol] => H+ [cytosol] + ADP [cytosol] + Phosphate [cytosol] + Ca2+ [extracellular space]
   Genes: k141_54398_5322_3148 or k141_79636_813_3455

317. calcium transport via ABC system (rxn10447_c0), EC 3.6.3.-
   ATP [cytosol] + H2O [cytosol] + Ca2+ [extracellular space] => H+ [cytosol] + ADP [cytosol] + Phosphate [cytosol] + Ca2+ [cytosol]
   Genes: k141_54398_5322_3148 or k141_79636_813_3455

318. Cadmium-translocating P-type ATPase (rxn05516_c0), EC 3.6.3.3, 3.6.3.46, 3.A.3.-.-
   ATP [cytosol] + H2O [cytosol] + Cd2+ [cytosol] => H+ [cytosol] + ADP [cytosol] + Phosphate [cytosol] + Cd2+ [extracellular space]
   Genes: k141_54398_5313_3151 or k141_79636_879_3488

319. cadmium transport in via ABC system (rxn10453_c0)
   ATP [cytosol] + H2O [cytosol] + Cd2+ [extracellular space] => H+ [cytosol] + ADP [cytosol] + Phosphate [cytosol] + Cd2+ [cytosol]
   Genes: k141_54398_5313_3151 or k141_79636_879_3488

320. Copper-transporting ATPase (rxn05528_c0), EC 3.6.3.-, 3.6.3.4, 3.A.3.-.-
   ATP [cytosol] + H2O [cytosol] + Cu2+ [cytosol] => H+ [cytosol] + ADP [cytosol] + Phosphate [cytosol] + Cu2+ [extracellular space]
   Genes: k141_54398_5313_3148

321. Copper transport via ABC system (rxn10481_c0)
   ATP [cytosol] + H2O [cytosol] + Cu2+ [extracellular space] => H+ [cytosol] + ADP [cytosol] + Phosphate [cytosol] + Cu2+ [cytosol]
   Genes: k141_54398_5313_3148